Shewanella_frigidimarina_NCIMB_400_SEED_model (yw595/SEED): Pyridoxin (Vitamin B6) Biosynthesis
Organism: Shewanella frigidimarina NCIMB 400
7 reactions and 8 genes.

- H2O + NAD + D-Erythrose4-phosphate <-> NADH + 2 H+ + 4-Phosphoerythronate in the cytosol. D-erythrose 4-phosphate:NAD+ oxidoreductase (EC 1.2.1.72), encoded by (peg.2025) or (peg.4148) or (peg.674).
- NAD + 4-Phosphoerythronate <-> NADH + H+ + 2-Oxo-3-hydroxy-4-phosphobutanoate in the cytosol. 4-phospho-D-erythronate:NAD+ 2-oxidoreductase (EC 1.1.1.290), encoded by peg.1452.
- 2-Oxoglutarate + 4-(Phosphonooxy)-threonine <-> L-Glutamate + 2-Oxo-3-hydroxy-4-phosphobutanoate in the cytosol. O-Phospho-4-hydroxy-L-threonine:2-oxoglutarate aminotransferase (EC 2.6.1.52), encoded by peg.2219.
- 1-deoxy-D-xylulose5-phosphate + 3-Amino-2-oxopropyl phosphate -> 2 H2O + Phosphate + 2 H+ + Pyridoxine phosphate in the cytosol. pyridoxine 5'-phosphate synthase (EC 2.6.99.2), encoded by peg.3041.
- O2 + Pyridoxine phosphate -> Pyridoxal phosphate + H2O2 in the cytosol. Pyridoxine 5-phosphate:oxygen oxidoreductase (deaminating) (EC 1.4.3.5), encoded by peg.1773.
- H2O + O2 + Pyridoxamine phosphate -> NH3 + Pyridoxal phosphate + H2O2 in the cytosol. Pyridoxamine-5'-phosphate:oxygen oxidoreductase (deaminating) (EC 1.4.3.5), encoded by peg.1773.
- NAD + 4-(Phosphonooxy)-threonine <-> NADH + H+ + 2-Amino-3-oxo-4-phosphonooxybutyrate in the cytosol. NAD-dependent threonine 4-phosphate dehydrogenase (EC 1.1.1.262), encoded by peg.3198.